Cardiolipin Biosynthesis CL(i-14:0/17:0/20:0/i-21:0) (PW239202)

Organism: Homo sapiens
Category: Metabolic

Reactions among these elements
1. Dihydroxyacetone phosphate + NADH => Glycerol 3-phosphate + NAD; catalyst: Glycerol-3-phosphate dehydrogenase [NAD(+)], cytoplasmic (GPD1)
2. Isotetradecanoyl-CoA + Glycerol 3-phosphate => Coenzyme A + LysoPA(i-14:0/0:0); catalyst: Glycerol-3-phosphate acyltransferase (GPAM)

Proteins
Glycerol-3-phosphate dehydrogenase [NAD(+)], cytoplasmic (GPD1, P21695); 1-Acyl-sn-glycerol-3-phosphate acyltransferase epsilon (AGPAT5, Q9NUQ2); Phosphatidate cytidylyltransferase 2 (CDS2, O95674); CDP-diacylglycerol--glycerol-3-phosphate 3-phosphatidyltransferase, mitochondrial (PGS1, Q32NB8); Phosphatidylglycerophosphatase and protein-tyrosine phosphatase 1 (PTPMT1, Q8WUK0); Cardiolipin synthase (CRLS1, Q9UJA2); Glycerol-3-phosphate acyltransferase

Genes in the diagram
GPAM

Metabolites
Coenzyme A; Cytidine monophosphate; Cytidine triphosphate; Dihydroxyacetone phosphate; Glycerol 3-phosphate; Heptadecanoyl-CoA; Hydrogen Ion; Isotetradecanoyl-CoA; LysoPA(i-14:0/0:0); NAD; NADH; PG(16:0/16:0); Phosphate; Pyrophosphate; Water

Description
Cardiolipin (CL) is an important component of the inner mitochondrial membrane where it constitutes about 20% of the total lipid composition. It is essential for the optimal function of numerous enzymes that are involved in mitochondrial energy metabolism (Wikipedia). Cardiolipin biosynthesis occurs mainly in the mitochondria, but there also exists an alternative synthesis route for CDP-diacylglycerol that takes place in the endoplasmic reticulum. This second route may supplement this pathway. All membrane-localized enzymes are coloured dark green in the image. First, dihydroxyacetone phosphate (or glycerone phosphate) from glycolysis is used by the cytosolic enzyme glycerol-3-phosphate dehydrogenase [NAD(+)] to synthesize sn-glycerol 3-phosphate. Second, the mitochondrial outer membrane enzyme glycerol-3-phosphate acyltransferase esterifies an acyl-group to the sn-1 position of sn-glycerol 3-phosphate to form 1-acyl-sn-glycerol 3-phosphate (lysophosphatidic acid or LPA). Third, the enzyme 1-acyl-sn-glycerol-3-phosphate acyltransferase converts LPA into phosphatidic acid (PA or 1,2-diacyl-sn-glycerol 3-phosphate) by esterifying an acyl-group to the sn-2 position of the glycerol backbone. PA is then transferred to the inner mitochondrial membrane to continue cardiolipin synthesis. Fourth, magnesium-dependent phosphatidate cytidylyltransferase catalyzes the conversion of PA into CDP-diacylglycerol. Fifth, CDP-diacylglycerol--glycerol-3-phosphate 3-phosphatidyltransferase synthesizes phosphatidylglycerophosphate (PGP). Sixth, phosphatidylglycerophosphatase and protein-tyrosine phosphatase dephosphorylates PGP to form phosphatidylglycerol (PG). Last, cardiolipin synthase catalyzes the synthesis of cardiolipin by transferring a phosphatidyl group from a second CDP-diacylglycerol to PG. It requires a divalent metal cation cofactor.

References
PMID 16678169, PMID 21173190, PMID 22409430, PMID 16460752